Cardiolipin Biosynthesis CL(18:2(9Z,12Z)/18:2(9Z,12Z)/18:1(9Z)/14:0) (PW301138)

Organism: Mus musculus
Category: Metabolic
Propagated by homology from PW219357

Summary:
Cardiolipin (CL) is an important component of the inner mitochondrial membrane where it constitutes about 20% of the total lipid composition. It is essential for the optimal function of numerous enzymes that are involved in mitochondrial energy metabolism (Wikipedia). Cardiolipin biosynthesis occurs mainly in the mitochondria, but there also exists an alternative synthesis route for CDP-diacylglycerol that takes place in the endoplasmic reticulum. This second route may supplement this pathway. All membrane-localized enzymes are coloured dark green in the image. First, dihydroxyacetone phosphate (or glycerone phosphate) from glycolysis is used by the cytosolic enzyme glycerol-3-phosphate dehydrogenase [NAD(+)] to synthesize sn-glycerol 3-phosphate. Second, the mitochondrial outer membrane enzyme glycerol-3-phosphate acyltransferase esterifies an acyl-group to the sn-1 position of sn-glycerol 3-phosphate to form 1-acyl-sn-glycerol 3-phosphate (lysophosphatidic acid or LPA). Third, the enzyme 1-acyl-sn-glycerol-3-phosphate acyltransferase converts LPA into phosphatidic acid (PA or 1,2-diacyl-sn-glycerol 3-phosphate) by esterifying an acyl-group to the sn-2 position of the glycerol backbone. PA is then transferred to the inner mitochondrial membrane to continue cardiolipin synthesis. Fourth, magnesium-dependent phosphatidate cytidylyltransferase catalyzes the conversion of PA into CDP-diacylglycerol. Fifth, CDP-diacylglycerol--glycerol-3-phosphate 3-phosphatidyltransferase synthesizes phosphatidylglycerophosphate (PGP). Sixth, phosphatidylglycerophosphatase and protein-tyrosine phosphatase dephosphorylates PGP to form phosphatidylglycerol (PG). Last, cardiolipin synthase catalyzes the synthesis of cardiolipin by transferring a phosphatidyl group from a second CDP-diacylglycerol to PG. It requires a divalent metal cation cofactor.

Proteins:
Glycerol-3-phosphate dehydrogenase [NAD(+)], cytoplasmic (Gpd1, P13707); Glycerol-3-phosphate dehydrogenase [NAD(+)], cytoplasmic (Gpd1, Q5DTS5); 1-Acyl-sn-glycerol-3-phosphate acyltransferase epsilon (Agpat5, Q9D1E8); 1-acyl-sn-glycerol-3-phosphate acyltransferase epsilon (Agpat5, Q8CGN6); Phosphatidate cytidylyltransferase 2 (Cds2, Q99L43); Phosphatidate cytidylyltransferase 2 (Cds2, Q6NSU1); CDP-diacylglycerol--glycerol-3-phosphate 3-phosphatidyltransferase, mitochondrial (Pgs1, Q8BHF7); CDP-diacylglycerol--glycerol-3-phosphate 3-phosphatidyltransferase, mitochondrial (Pgs1, Q8R4R7); Phosphatidylglycerophosphatase and protein-tyrosine phosphatase 1 (Ptpmt1, Q66GT5); Phosphatidylglycerophosphatase and protein-tyrosine phosphatase 1 (Ptpmt1, Q9D622); Glycerol-3-phosphate acyltransferase; Cardiolipin synthase

Genes in the diagram:
Gpam, Crls1

Metabolites:
CDP-DG(18:1(9Z)/14:0); CDP-DG(18:2(9Z,12Z)/18:2(9Z,12Z)); Coenzyme A; Cytidine monophosphate; Cytidine triphosphate; Dihydroxyacetone phosphate; Glycerol 3-phosphate; Hydrogen Ion; Linoleoyl-CoA; LysoPA(18:2(9Z,12Z)/0:0); NAD; NADH; PA(18:2(9Z,12Z)/18:2(9Z,12Z)); PG(16:0/16:0); PGP(18:2(9Z,12Z)/18:2(9Z,12Z)); Phosphate; Pyrophosphate; Water

Reactions among these elements:
1. Dihydroxyacetone phosphate + NADH => Glycerol 3-phosphate + NAD; enzyme: Glycerol-3-phosphate dehydrogenase [NAD(+)], cytoplasmic (Gpd1)
2. Linoleoyl-CoA + Glycerol 3-phosphate => Coenzyme A + LysoPA(18:2(9Z,12Z)/0:0); enzyme: Glycerol-3-phosphate acyltransferase (Gpam), glycerol-3-phosphate acyltransferase
3. LysoPA(18:2(9Z,12Z)/0:0) + Linoleoyl-CoA => PA(18:2(9Z,12Z)/18:2(9Z,12Z)) + Coenzyme A; enzyme: 1-Acyl-sn-glycerol-3-phosphate acyltransferase epsilon (Agpat5)
4. Cytidine triphosphate + PA(18:2(9Z,12Z)/18:2(9Z,12Z)) => Pyrophosphate + CDP-DG(18:2(9Z,12Z)/18:2(9Z,12Z)); enzyme: Phosphatidate cytidylyltransferase 2 (Cds2)
5. CDP-DG(18:2(9Z,12Z)/18:2(9Z,12Z)) + Glycerol 3-phosphate => PGP(18:2(9Z,12Z)/18:2(9Z,12Z)) + Cytidine monophosphate; enzyme: CDP-diacylglycerol--glycerol-3-phosphate 3-phosphatidyltransferase, mitochondrial (Pgs1)